One subsystem of Collinsella_aerofaciens (ChildrenGutMicrobialGEMs), a genome-scale metabolic model of Collinsella aerofaciens: 18 reactions.

reaction | equation | compartment | EC | gene rule | PMID
N2-Acetyl-L-ornithine:2-oxoglutarate aminotransferase | 2-Oxoglutarate + N-Acetylornithine <=> L-Glutamate + 2-Acetamido-5-oxopentanoate | cyrosol | 2.6.1.11 | - | -
ATP:L-glutamate 5-phosphotransferase | H+ + ATP + L-Glutamate <=> ADP + L-Glutamyl 5-phosphate | cyrosol | 2.7.2.11 | - | -
L-Glutamate-5-semialdehyde:NADP+ 5-oxidoreductase (phosphorylationg) | NADPH + L-Glutamyl 5-phosphate => Phosphate + NADP + L-Glutamate5-semialdehyde | cyrosol | 1.2.1.41 | - | -
L-glutamate 5-semialdehyde dehydratase (spontaneous) | L-Glutamate5-semialdehyde => H+ + H2O + 1-Pyrroline-5-carboxylate | cyrosol | - | unknown gene | -
L-Proline:NAD+ 5-oxidoreductase | NAD + L-Proline <=> H+ + NADH + 1-Pyrroline-5-carboxylate | cyrosol | 1.5.1.2 | - | -
L-Proline:NADP+ 5-oxidoreductase | NADP + L-Proline <=> H+ + NADPH + 1-Pyrroline-5-carboxylate | cyrosol | 1.5.1.2 | - | -
Acetyl-CoA:L-glutamate N-acetyltransferase | Acetyl-CoA + L-Glutamate => H+ + CoA + N-Acetyl-L-glutamate | cyrosol | 2.3.1.1 | - | -
N2-Acetyl-L-ornithine:L-glutamate N-acetyltransferase | L-Glutamate + N-Acetylornithine <=> N-Acetyl-L-glutamate + Ornithine | cyrosol | 2.3.1.35 | - | -
Carbamoyl-phosphate:L-ornithine carbamoyltransferase | Carbamoylphosphate + Ornithine <=> 2 H+ + Phosphate + Citrulline | cyrosol | 2.1.3.3 | - | -
N2-Acetyl-L-ornithine amidohydrolase | H2O + N-Acetylornithine <=> Acetate + Ornithine | cyrosol | 3.5.1.14 | - | -
L-Ornithine carboxy-lyase | H+ + Ornithine => CO2 + Putrescine | cyrosol | 4.1.1.17 | unknown gene | -
L-Ornithine ammonia-lyase(cyclizing) | Ornithine => H+ + L-Proline + NH3 | cyrosol | 4.3.1.12 | unknown gene | -
ATP:N-acetyl-L-glutamate 5-phosphotransferase | H+ + ATP + N-Acetyl-L-glutamate <=> ADP + n-acetylglutamyl-phosphate | cyrosol | 2.7.2.8 | - | -
N-Acetyl-L-glutamate-5-semialdehyde:NADP+ 5-oxidoreductase | Phosphate + NADP + 2-Acetamido-5-oxopentanoate <=> NADPH + n-acetylglutamyl-phosphate | cyrosol | 1.2.1.38 | - | -
L-Arginine iminohydrolase | L-Arginine + H2O => NH3 + Citrulline | cyrosol | 3.5.3.6 | - | -
4-Aminobutyraldehyde:NAD+ oxidoreductase | H2O + NADP + 4-Aminobutanal => 2 H+ + NADPH + GABA | cyrosol | 1.2.1.3 | - | -
4-aminobutanal:NAD+ 1-oxidoreductase | H2O + NAD + 4-Aminobutanal => 2 H+ + NADH + GABA | cyrosol | 1.2.1.- | - | -
Agmatine iminohydrolase | H2O + Agmatine => NH3 + N-Carbamoylputrescine | cyrosol | 3.5.3.12 | - | -

Subsystem: Arginine and proline metabolism